Cardiolipin Biosynthesis CL(22:5(7Z,10Z,13Z,16Z,19Z)/16:1(9Z)/22:5(7Z,10Z,13Z,16Z,19Z)/18:1(11Z)) (SMP0095524, PW096545)

Organism: Rattus norvegicus
Category: Metabolic

Description
Cardiolipin (CL) is an important component of the inner mitochondrial membrane where it constitutes about 20% of the total lipid composition. It is essential for the optimal function of numerous enzymes that are involved in mitochondrial energy metabolism (Wikipedia). Cardiolipin biosynthesis occurs mainly in the mitochondria, but there also exists an alternative synthesis route for CDP-diacylglycerol that takes place in the endoplasmic reticulum. This second route may supplement this pathway. All membrane-localized enzymes are coloured dark green in the image. First, dihydroxyacetone phosphate (or glycerone phosphate) from glycolysis is used by the cytosolic enzyme glycerol-3-phosphate dehydrogenase [NAD(+)] to synthesize sn-glycerol 3-phosphate. Second, the mitochondrial outer membrane enzyme glycerol-3-phosphate acyltransferase esterifies an acyl-group to the sn-1 position of sn-glycerol 3-phosphate to form 1-acyl-sn-glycerol 3-phosphate (lysophosphatidic acid or LPA). Third, the enzyme 1-acyl-sn-glycerol-3-phosphate acyltransferase converts LPA into phosphatidic acid (PA or 1,2-diacyl-sn-glycerol 3-phosphate) by esterifying an acyl-group to the sn-2 position of the glycerol backbone. PA is then transferred to the inner mitochondrial membrane to continue cardiolipin synthesis. Fourth, magnesium-dependent phosphatidate cytidylyltransferase catalyzes the conversion of PA into CDP-diacylglycerol. Fifth, CDP-diacylglycerol--glycerol-3-phosphate 3-phosphatidyltransferase synthesizes phosphatidylglycerophosphate (PGP). Sixth, phosphatidylglycerophosphatase and protein-tyrosine phosphatase dephosphorylates PGP to form phosphatidylglycerol (PG). Last, cardiolipin synthase catalyzes the synthesis of cardiolipin by transferring a phosphatidyl group from a second CDP-diacylglycerol to PG. It requires a divalent metal cation cofactor.

Proteins
Phosphatidate cytidylyltransferase (Cds2, G3V8W2); Phosphatidylglycerophosphatase and protein-tyrosine phosphatase 1 (Ptpmt1, G3V7B6); CDP-diacylglycerol--glycerol-3-phosphate 3-phosphatidyltransferase (Pgs1, D4A5W8); Cardiolipin synthase (CMP-forming) (Crls1, Q5U2V5); Glycerol-3-phosphate dehydrogenase [NAD(+)] (Gpd1l, D3ZAP9); Glycerol-3-phosphate acyltransferase 2, mitochondrial (Gpat2, D3ZI76); 1-acylglycerol-3-phosphate O-acyltransferase 1

Metabolites
CDP-DG(22:5(7Z,10Z,13Z,16Z,19Z)/16:1(9Z)); CDP-DG(22:5(7Z,10Z,13Z,16Z,19Z)/18:1(11Z)); CL(22:5(7Z,10Z,13Z,16Z,19Z)/16:1(9Z)/22:5(7Z,10Z,13Z,16Z,19Z)/18:1(11Z)); Clupanodonoyl-CoA; Coenzyme A; Cytidine monophosphate; Cytidine triphosphate; Dihydroxyacetone phosphate; Glycerol 3-phosphate; Hydrogen Ion; LPA(22:5(7Z,10Z,13Z,16Z,19Z)/0:0); NAD; NADH; PA(22:5(7Z,10Z,13Z,16Z,19Z)/16:1(9Z)); PG(22:5(7Z,10Z,13Z,16Z,19Z)/16:1(9Z)); PGP(22:5(7Z,10Z,13Z,16Z,19Z)/16:1(9Z)); Palmitoleyl-CoA; Phosphate; Pyrophosphate; Water

Reactions and transport
1. NADH + Dihydroxyacetone phosphate + Hydrogen Ion => NAD + Glycerol 3-phosphate; catalysed by Glycerol-3-phosphate dehydrogenase [NAD(+)], cytoplasmic (Gpd1l)
2. Clupanodonoyl-CoA + Glycerol 3-phosphate => Coenzyme A + LPA(22:5(7Z,10Z,13Z,16Z,19Z)/0:0); catalysed by Glycerol-3-phosphate acyltransferase 2, mitochondrial (Gpat2)
3. LPA(22:5(7Z,10Z,13Z,16Z,19Z)/0:0) + Palmitoleyl-CoA => Coenzyme A + PA(22:5(7Z,10Z,13Z,16Z,19Z)/16:1(9Z)); catalysed by 1-acylglycerol-3-phosphate O-acyltransferase 1
4. Transport: PA(22:5(7Z,10Z,13Z,16Z,19Z)/16:1(9Z)) [Mitochondrial Outer Membrane] => PA(22:5(7Z,10Z,13Z,16Z,19Z)/16:1(9Z)) [Mitochondrial Inner Membrane]
5. Cytidine triphosphate + PA(22:5(7Z,10Z,13Z,16Z,19Z)/16:1(9Z)) => Pyrophosphate + CDP-DG(22:5(7Z,10Z,13Z,16Z,19Z)/16:1(9Z)); catalysed by Phosphatidate cytidylyltransferase (Cds2); EC 2.7.7.41
6. Glycerol 3-phosphate + CDP-DG(22:5(7Z,10Z,13Z,16Z,19Z)/16:1(9Z)) => Cytidine monophosphate + PGP(22:5(7Z,10Z,13Z,16Z,19Z)/16:1(9Z)); catalysed by CDP-diacylglycerol--glycerol-3-phosphate 3-phosphatidyltransferase (Pgs1); EC 2.7.8.5
7. Water + PGP(22:5(7Z,10Z,13Z,16Z,19Z)/16:1(9Z)) => PG(22:5(7Z,10Z,13Z,16Z,19Z)/16:1(9Z)) + Phosphate; catalysed by Phosphatidylglycerophosphatase and protein-tyrosine phosphatase 1 (Ptpmt1)
8. CDP-DG(22:5(7Z,10Z,13Z,16Z,19Z)/18:1(11Z)) + PG(22:5(7Z,10Z,13Z,16Z,19Z)/16:1(9Z)) => Cytidine monophosphate + CL(22:5(7Z,10Z,13Z,16Z,19Z)/16:1(9Z)/22:5(7Z,10Z,13Z,16Z,19Z)/18:1(11Z)); catalysed by Cardiolipin synthase (CMP-forming) (Crls1)

Linked pathways
Glycolysis via Dihydroxyacetone phosphate